Pathway: Cationic antimicrobial peptide (CAMP) resistance - Francisella tularensis subsp. tularensis TI0902
KEGG pathway ftt01503
Organism: Francisella tularensis subsp. tularensis TI0902 (Prokaryotes > Bacteria > other Gammaproteobacteria > Francisella)
Genes are placed on KEGG's reference pathway by orthology. The organism may not use every step.
Class: Human Diseases > Drug resistance: antimicrobial

Cationic antimicrobial peptides (CAMPs) play an important role in host defense against microbial infection and are key components of the innate immune response. These are found among all classes of life ranging from prokaryotes to humans. In addition to the natural peptides, thousands of synthetic variants have been produced. CAMPs weaken the integrity of the bacterial inner and outer membranes and subsequently kill bacterial cells. On the other hand, bacteria have developed a number of mechanisms against CAMPs. These resistance mechanisms include decreased affinity to CAMPs by substitution of anionic cell surface constituents with cationic molecules; biosynthesis and crosslinking of cell envelope components; external trapping mechanisms that bind or neutralize the CAMPs by direct secretion of proteins, or the release of CAMPs binding molecules from the host cell surface; membrane efflux pumps; and production of peptidases.

## Interactions and regulation (reference wiring, genes placed by orthology)
Key: -> activation, -| inhibition, => induced expression, =| repressed expression, --- binding, -+- dissociation, ..> indirect effect, -/- lost interaction, ... state change.
FTV_0098 [acrA] --- acrB
the complex of FTV_0098 [acrA] + acrB --- tolC
lpxA -> KDO2-lipid A

## Genes
FTV_0098: putative Co Zn Cd efflux system membrane fusion protein [K03585]
acrB (FTV_0097): RND multidrug efflux transporter [K18138]
tolC (FTV_1642): Outer membrane protein TolC [K12340]
lpxA (FTV_1497): Acyl-(acyl-carrier-protein)--UDP-N-acetylglucosamine O-acyltransferase [K00677; EC 2.3.1.129]
